Cell wall biosynthesis in Escherichia coli KTE40
Subsystem of AGORA2 Escherichia coli KTE40, a genome-scale metabolic model of Escherichia coli KTE40, version 2.01. It holds 39 reactions and 39 genes.

- CMP + 2 H+ + Plasmenylethanolamine <-> 1-Alkenyl-2-acylglycerol + CDP-ethanolamine(1-) in the cytosol. R07384, encoded by WP_000964131.1 or WGA_RS13965. MetaNetX MNXR17268.
- Ethanolamine -> Acetaldehyde + Ammonium in the cytosol. Ethanolamine ammonia-lyase (EC 4.3.1.7), encoded by (WP_000769961.1 or WGA_RS00720) or (WP_000372316.1 or WGA_RS00725) or (WP_000423742.1 or WGA_RS07210). Rhea 15316; KEGG R00749; MetaNetX MNXR97968.
- Ethanolamine + phosphate -> (2-Aminoethyl)phosphonate + Hydrogen peroxide in the cytosol. Ethanolamine phosphorylase (EC 4.99.1.-), encoded by WGA_RS19420. MetaNetX MNXR15609.
- Acetyl-CoA + D-Glucosamine 1-phosphate -> N-Acetyl-D-glucosamine 1-phosphate + CoA + H+ in the cytosol. glucosamine-1-phosphate N-acetyltransferase (EC 2.3.1.157), encoded by 1169357.3.3816_5_4.peg. MetaNetX MNXR2417.
- ATP + Ammonium + Undecaprenyl-diphospho-N-acetylmuramoyl-(N-acetylglucosamine)-L-alanyl-D-glutamyl-L-lysyl-D-alanyl-D-alanine -> ADP + H+ + phosphate + Undecaprenyl-diphospho-N-acetylmuramoyl-(N-acetylglucosamine)-L-alanyl-D-glutaminyl-L-lysyl-D-alanyl-D-alanine in the cytosol. glutamine synthetase (uaaAgld) (EC 6.3.1.2), encoded by WGA_RS17035. MetaNetX MNXR83019.
- 3-hydroxyadipyl-CoA + NAD+ -> 2 H+ + NADH + 3-Oxoadipyl-CoA in the cytosol. 3-hydroxybutyryl-CoA dehydrogenase (EC 1.1.1.157), no gene assigned.
- Glycerol 3-phosphate + fa6coa,Iso-C16:0 CoA Isohexadecanoyl-CoA <-> 1-hexadecanoyl-sn-glycerol 3-phosphate + CoA in the cytosol. Hexadecanoyl(palmitoyl)-glycerol-3-phosphate O-acyltransferase, encoded by (WGA_RS16005 or WP_016236345.1) or (WGA_RS07630 and WGA_RS20965). MetaNetX MNXR80496.
- D-Glucosamine 1-phosphate <-> D-Glucosamine 6-phosphate in the cytosol. phosphoglucosamine mutase (EC 5.4.2.10), encoded by 1169357.3.3268_3.peg. MetaNetX MNXR4183.
- Glycerol 3-phosphate + Stearoyl-CoA (n-C18:0CoA) -> 1-octadecanoyl-sn-glycerol 3-phosphate + CoA in the cytosol. Stearoyl-glycerol-3-phosphate O-acyltransferase, encoded by (WP_016236345.1 or WGA_RS16005) or (WGA_RS20965 and WGA_RS07630). MetaNetX MNXR92341.
- Glycerol 3-phosphate + Tetradecanoyl-CoA (n-C14:0CoA) <-> 1-tetradecanoyl-sn-glycerol 3-phosphate + CoA in the cytosol. Tetradecanoyl-CoA(myristoyl)-glycerol-3-phosphate O-acyltransferase, encoded by (WGA_RS16005 or WP_016236345.1) or (WGA_RS20965 and WGA_RS07630). MetaNetX MNXR28660.
- dTDP-4-dehydro-6-deoxy-alpha-D-glucose(2-) + L-glutamate -> 2-Oxoglutarate + dTDP-4-amino-4,6-dideoxy-D-galactose in the cytosol. dTDP-4-amino-4,6-dideoxy-D-glucose transaminase (EC 2.6.1.59), encoded by WGA_RS17425. MetaNetX MNXR76035.
- Acetyl-CoA + dTDP-4-amino-4,6-dideoxy-D-galactose -> CoA + dTDP-4-acetamido-4,6-dideoxy-D-galactose + H+ in the cytosol. dTDP-4-amino-4,6-dideoxy-D-glucose acetyltransferase (EC 2.3.1.210), encoded by WGA_RS17430. MetaNetX MNXR94268.
- dTDP-4-dehydro-6-deoxy-alpha-D-glucose(2-) -> dTDP-4-dehydro-6-deoxy-L-mannose(2-) in the cytosol. DTDP-4-Dehydrorhamnose 3, 5-Epimerase (EC 5.1.3.13), encoded by WGA_RS02610 or WP_016236761.1. MetaNetX MNXR74752.
- Myristoyllipoteichoic acid (n=24), linked, unsubstituted + 24 UDP-N-acetyl-alpha-D-glucosamine(2-) <-> 24 H+ + Myristoyllipoteichoic acid (n=24), linked, N-acetyl-D-glucosamine + 24 UDP in the cytosol. myristoyl-lipoteichoic acid synthesis (n=24), linked, N-acetylglucosamine substituted (EC 2.7.8.-), encoded by WGA_RS17460. MetaNetX MNXR67455.
- Palmitoyllipoteichoic acid (n=24), linked, unsubstituted + 24 UDP-N-acetyl-alpha-D-glucosamine(2-) <-> 24 H+ + Palmitoyllipoteichoic acid (n=24), linked, N-acetyl-D-glucosamine + 24 UDP in the cytosol. palmitoyl-lipoteichoic acid synthesis (n=24), linked, N-acetylglucosamine substituted (EC 2.7.8.-), encoded by WGA_RS17460. MetaNetX MNXR67454.
- Stearoyllipoteichoic acid (n=24), linked, unsubstituted + 24 UDP-N-acetyl-alpha-D-glucosamine(2-) <-> 24 H+ + Stearoyllipoteichoic acid (n=24), linked, N-acetyl-D-glucosamine + 24 UDP in the cytosol. stearoyl-lipoteichoic acid synthesis (n=24), linked, N-acetylglucosamine substituted (EC 2.7.8.-), encoded by WGA_RS17460. MetaNetX MNXR67456.
- Anteisopentadecanoyllipoteichoic acid (n=24), linked, unsubstituted + 24 UDP-N-acetyl-alpha-D-glucosamine(2-) <-> Anteisopentadecanoyllipoteichoic acid (n=24), linked, N-acetyl-D-glucosamine + 24 H+ + 24 UDP in the cytosol. anteisopentadecanoyl-lipoteichoic acid synthesis (n=24), linked, N-acetylglucosamine substituted (EC 2.7.8.-), encoded by WGA_RS17460. MetaNetX MNXR67461.
- Anteisoheptadecanoyllipoteichoic acid (n=24), linked, unsubstituted + 24 UDP-N-acetyl-alpha-D-glucosamine(2-) <-> Anteisoheptadecanoyllipoteichoic acid (n=24), linked, N-acetyl-D-glucosamine + 24 H+ + 24 UDP in the cytosol. anteisoheptadecanoyl-lipoteichoic acid synthesis (n=24), linked, N-acetylglucosamine substituted (EC 2.7.8.-), encoded by WGA_RS17460. MetaNetX MNXR67458.
- Isotetradecanoyllipoteichoic acid (n=24), linked, unsubstituted + 24 UDP-N-acetyl-alpha-D-glucosamine(2-) <-> 24 H+ + Isotetradecanoyllipoteichoic acid (n=24), linked, N-acetyl-D-glucosamine + 24 UDP in the cytosol. isotetradecanoyl-lipoteichoic acid synthesis (n=24), linked, N-acetylglucosamine substituted (EC 2.7.8.-), encoded by WGA_RS17460. MetaNetX MNXR67459.
- Isopentadecanoyllipoteichoic acid (n=24), linked, unsubstituted + 24 UDP-N-acetyl-alpha-D-glucosamine(2-) <-> 24 H+ + Isopentadecanoyllipoteichoic acid (n=24), linked, N-acetyl-D-glucosamine + 24 UDP in the cytosol. isopentadecanoyl-lipoteichoic acid synthesis (n=24), linked, N-acetylglucosamine substituted (EC 2.7.8.-), encoded by WGA_RS17460. MetaNetX MNXR67460.
- Isohexadecanoyllipoteichoic acid (n=24), linked, unsubstituted + 24 UDP-N-acetyl-alpha-D-glucosamine(2-) <-> 24 H+ + Isohexadecanoyllipoteichoic acid (n=24), linked, N-acetyl-D-glucosamine + 24 UDP in the cytosol. isohexadecanoyl-lipoteichoic acid synthesis (n=24), linked, N-acetylglucosamine substituted (EC 2.7.8.-), encoded by WGA_RS17460. MetaNetX MNXR67462.
- Isoheptadecanoyllipoteichoic acid (n=24), linked, unsubstituted + 24 UDP-N-acetyl-alpha-D-glucosamine(2-) <-> 24 H+ + Isoheptadecanoyllipoteichoic acid (n=24), linked, N-acetyl-D-glucosamine + 24 UDP in the cytosol. isoheptadecanoyl-lipoteichoic acid synthesis (n=24), linked, N-acetylglucosamine substituted (EC 2.7.8.-), encoded by WGA_RS17460. MetaNetX MNXR67457.
- H+ + NADPH + UDP-N-acetyl-3-O-(1-carboxyvinyl)-D-glucosamine -> NADP+ + UDP-N-acetylmuramate in the cytosol. UDP-N-acetylenolpyruvoylglucosamine reductase (EC 1.1.1.158), encoded by WGA_RS16345 or WP_001016666.1. MetaNetX MNXR55988.
- L-alanine + ATP + UDP-N-acetylmuramate -> ADP + H+ + phosphate + UDP-N-acetylmuramoyl-L-alanine in the cytosol. UDP-N-acetylmuramoyl-L-alanine synthetase (EC 6.3.2.8), encoded by WGA_RS13945 or (WP_000044843.1 or WP_000919231.1). MetaNetX MNXR55986.
- ATP + D-Glutamate + UDP-N-acetylmuramoyl-L-alanine -> ADP + H+ + phosphate + UDP-N-acetylmuramoyl-L-alanyl-D-glutamate in the cytosol. UDP-N-acetylmuramoyl-L-alanyl-D-glutamate synthetase (EC 6.3.2.9), encoded by WGA_RS13960. MetaNetX MNXR5205.
- ATP + L-lysine + UDP-N-acetylmuramoyl-L-alanyl-D-glutamate <-> ADP + H+ + phosphate + UDP-N-acetylmuramoyl-L-alanyl-alpha-D-glutamyl-L-lysine in the cytosol. UDP-N-acetylmuramoyl-L-alanyl-D-glutamate:L-lysine ligase, encoded by WGA_RS21715 or WP_000192748.1.
- meso-2,6-Diaminoheptanedioate + ATP + UDP-N-acetylmuramoyl-L-alanyl-D-glutamate -> ADP + H+ + phosphate + UDP-N-acetylmuramoyl-L-alanyl-D-gamma-glutamyl-meso-2,6-diaminopimelate in the cytosol. UDP-N-acetylmuramoyl-L-alanyl-D-glutamyl-meso-2,6-diaminopimelate synthetase (EC 6.3.2.13), encoded by WGA_RS13975. MetaNetX MNXR5186.
- D-Alanyl-D-alanine + ATP + UDP-N-acetylmuramoyl-L-alanyl-D-gamma-glutamyl-meso-2,6-diaminopimelate -> ADP + H+ + phosphate + UDP-N-acetylmuramoyl-L-alanyl-D-glutamyl-meso-2,6-diaminopimeloyl-D-alanyl-D-alanine in the cytosol. UDP-N-acetylmuramoyl-L-alanyl-D-glutamyl-meso-2,6-diaminopimeloyl-D-alanyl-D-alanine synthetase (EC 6.3.2.15), no gene assigned. MetaNetX MNXR5251.
- Undecaprenyl phosphate + UDP-N-acetylmuramoyl-L-alanyl-D-glutamyl-meso-2,6-diaminopimeloyl-D-alanyl-D-alanine -> Undecaprenyl-diphospho-N-acetylmuramoyl-L-alanyl-D-glutamyl-meso-2,6-diaminopimeloyl-D-alanyl-D-alanine + UMP in the cytosol. phospho-N-acetylmuramoyl-pentapeptide-transferase (meso-2,6-diaminopimelate) (EC 2.7.8.13), encoded by WGA_RS13965 or WP_000964131.1. MetaNetX MNXR4101.
- UDP-N-acetyl-alpha-D-glucosamine(2-) + Undecaprenyl-diphospho-N-acetylmuramoyl-L-alanyl-D-glutamyl-meso-2,6-diaminopimeloyl-D-alanyl-D-alanine -> H+ + Undecaprenyl-diphospho-N-acetylmuramoyl-(N-acetylglucosamine)-L-ala-D-glu-meso-2,6-diaminopimeloyl-D-ala-D-ala + UDP in the cytosol. UDP-N-acetylglucosamine-N-acetylmuramyl-(pentapeptide)pyrophosphoryl-undecaprenol N-acetylglucosamine transferase (EC 2.4.1.227), encoded by WGA_RS13950 or WP_000016560.1. MetaNetX MNXR55985.
- ATP + Ammonium + Undecaprenyl-diphospho-N-acetylmuramoyl-(N-acetylglucosamine)-L-ala-D-glu-meso-2,6-diaminopimeloyl-D-ala-D-ala -> ADP + H+ + phosphate + Undecaprenyl-diphospho-N-acetylmuramoyl-(N-acetylglucosamine)-L-alanyl-D-glutaminyl-meso-2,6-diaminopimeloyl-D-alanyl-D-alanine in the cytosol. glutamine synthetase (uaagmda) (EC 6.3.1.2), encoded by WGA_RS17035. MetaNetX MNXR83021.
- Peptidoglycan polymer (n-1 subunits) + H+ + Undecaprenyl-diphospho-N-acetylmuramoyl-(N-acetylglucosamine)-L-ala-D-glu-meso-2,6-diaminopimeloyl-D-ala-D-ala -> Peptidoglycan polymer (n subunits) + CO2 + Undecaprenyl diphosphate in the cytosol. Peptidoglycan subunit synthesis, encoded by WGA_RS13695 or WGA_RS19285. MetaNetX MNXR67415.
- H2O + Undecaprenyl diphosphate -> H+ + phosphate + Undecaprenyl phosphate in the cytosol. undecaprenyl-diphosphatase (EC 3.6.1.27), encoded by WP_001295291.1 or WGA_RS20975 or WP_001281927.1. MetaNetX MNXR55989.
- UDP-N-acetyl-alpha-D-glucosamine(2-) + Undecaprenyl phosphate -> UMP + Undecaprenyl diphospho N-acetyl-glucosamine in the cytosol. UDP-N-acetylglucosamine:undecaprenylphosphate N-acetylglucosamine -1-phosphate transferase (EC 2.7.8.33), encoded by WGA_RS17460. MetaNetX MNXR81467.
- UDP-N-acetylmuramoyl-L-alanyl-gamma-D-glutamyl-L-lysyl-D-alanyl-D-alanine + Undecaprenyl phosphate -> Undecaprenyl-diphospho-N-acetylmuramoyl-L-alanyl-gamma-D-glutamyl-L-lysyl-D-alanyl-D-alanine + UMP in the cytosol. phospho-N-acetylmuramoyl-pentapeptide-transferase (gamma-glutamate) (EC 2.7.8.13), encoded by WP_000964131.1 or WGA_RS13965. MetaNetX MNXR55822.
- Undecaprenyl-diphospho-N-acetylmuramoyl-L-alanyl-gamma-D-glutamyl-L-lysyl-D-alanyl-D-alanine + UDP-N-acetyl-alpha-D-glucosamine(2-) -> H+ + Undecaprenyl-diphospho-N-acetylmuramoyl-(N-acetylglucosamine)-L-alanyl-gamma-D-glutamyl-L-lysyl-D-alanyl-D-alanine + UDP in the cytosol. UDP-N-acetylglucosamine-N-acetylmuramyl-(pentapeptide)pyrophosphoryl-undecaprenol N-acetylglucosamine transferase (EC 2.4.1.227), encoded by WP_000016560.1 or WGA_RS13950. MetaNetX MNXR55984.
- ATP + Ammonium + Undecaprenyl-diphospho-N-acetylmuramoyl-(N-acetylglucosamine)-L-alanyl-gamma-D-glutamyl-L-lysyl-D-alanyl-D-alanine -> ADP + H+ + phosphate + Undecaprenyl-diphospho-N-acetylmuramoyl-(N-acetylglucosamine)-L-alanyl-D-isoglutaminyl-L-lysyl-D-alanyl-D-alanine in the cytosol. glutamine synthetase (uaaGgla) (EC 6.3.1.2), encoded by WGA_RS17035. MetaNetX MNXR83020.
- Farnesyl diphosphate + 8 Isopentenyl diphosphate -> 8 Diphosphate + Undecaprenyl diphosphate in the cytosol. Undecaprenyl diphosphate synthase (EC 2.5.1.31), encoded by WGA_RS13575. MetaNetX MNXR55990.
- 2-Octaprenyl-6-methoxy-1,4-benzoquinone + S-Adenosyl-L-methionine -> 2-Octaprenyl-3-methyl-6-methoxy-1,4-benzoquinone + S-Adenosyl-L-homocysteine + H+ in the cytosol. URFGTT (EC 2.1.1.-), encoded by 1169357.3.3910_13.peg. MetaNetX MNXR56039.

Genes: WGA_RS17460, WGA_RS21715, WP_000192748.1, WP_000964131.1, WGA_RS13965, WP_000769961.1, WGA_RS00720, WP_000372316.1, WGA_RS00725, WP_000423742.1, WGA_RS07210, WGA_RS19420, 1169357.3.3816_5_4.peg, WGA_RS17035, WGA_RS16005, WP_016236345.1, WGA_RS07630, WGA_RS20965, WGA_RS13695, WGA_RS19285, 1169357.3.3268_3.peg, WGA_RS17430, WGA_RS17425, WGA_RS02610, WP_016236761.1, WGA_RS13975, WP_000016560.1, WGA_RS13950, WGA_RS13960, WGA_RS13945, WP_000044843.1, WP_000919231.1, WGA_RS16345, WP_001016666.1, WP_001295291.1, WGA_RS20975, WP_001281927.1, WGA_RS13575, 1169357.3.3910_13.peg